Reactions with no subsystem in an organism or community that the file does not name (part 1 of 3)
Subsystem of Aliivibrio_sp_A20_bc64_testmultiplegenomes (TheMEMOLab/SalmonMicrobialGenomeAtlas_SMGA), a genome-scale metabolic model of an organism or community that the file does not name. It holds 316 reactions and 247 genes.

1. ferrocytochrome c hydrogen peroxide oxidoreductase, EC 1.11.1.5
   2 H2O + 2 Ferricytochrome c-553 => 2 H+ + Hydrogen peroxide + 2 Ferrocytochrome c-553  (cytosol)
   Genes: Aliivibrio_sp._A20_bc64__testmultiplegenomes.RAST.CDS.3045

2. D Mannitol 1 phosphate NAD plus 5 oxidoreductase, EC 1.1.1.17
   Nicotinamide adenine dinucleotide + D-Mannitol 1-phosphate <=> H+ + Nicotinamide adenine dinucleotide - reduced + D-Fructose 6-phosphate  (cytosol)
   Genes: Aliivibrio_sp._A20_bc64__testmultiplegenomes.RAST.CDS.937

3. D glucose 6 phosphate aldose ketose isomerase, EC 5.3.1.9
   D-Glucose 6-phosphate <=> D-Fructose 6-phosphate  (cytosol)
   Genes: Aliivibrio_sp._A20_bc64__testmultiplegenomes.RAST.CDS.436

4. D mannose 6 phosphate aldose ketose isomerase, EC 5.3.1.8
   D-Mannose 6-phosphate <=> D-Fructose 6-phosphate  (cytosol)
   Genes: Aliivibrio_sp._A20_bc64__testmultiplegenomes.RAST.CDS.4157 or Aliivibrio_sp._A20_bc64__testmultiplegenomes.RAST.CDS.4168 or Aliivibrio_sp._A20_bc64__testmultiplegenomes.RAST.CDS.2106 or Aliivibrio_sp._A20_bc64__testmultiplegenomes.RAST.CDS.2740 or Aliivibrio_sp._A20_bc64__testmultiplegenomes.RAST.CDS.3235

5. Cystathionine L homocysteine lyase deaminating, EC 4.4.1.8
   H2O + L-Cystathionine => Pyruvate + Ammonium + L-Homocysteine  (cytosol)
   Genes: Aliivibrio_sp._A20_bc64__testmultiplegenomes.RAST.CDS.2221

6. CTP pyruvate 2 O phosphotransferase, EC 2.7.1.40
   Pyruvate + CTP => H+ + Phosphoenolpyruvate + CDP  (cytosol)
   Genes: Aliivibrio_sp._A20_bc64__testmultiplegenomes.RAST.CDS.3569 or Aliivibrio_sp._A20_bc64__testmultiplegenomes.RAST.CDS.1041 or Aliivibrio_sp._A20_bc64__testmultiplegenomes.RAST.CDS.3570

7. ribonucleoside diphosphate reductase CDP glutaredoxin
   CDP + grxr <=> H2O + DCDP + grxo  (cytosol)
   Genes: Aliivibrio_sp._A20_bc64__testmultiplegenomes.RAST.CDS.2524 or Aliivibrio_sp._A20_bc64__testmultiplegenomes.RAST.CDS.1725

8. phosphoadenylyl sulfate reductase glutaredoxin, EC 1.8.4.8
   3'-Phosphoadenylyl sulfate + grxr <=> H+ + Adenosine 3',5'-bisphosphate + Sulfite + grxo  (cytosol)
   Genes: Aliivibrio_sp._A20_bc64__testmultiplegenomes.RAST.CDS.1725 or Aliivibrio_sp._A20_bc64__testmultiplegenomes.RAST.CDS.2524

9. ribonucleoside diphosphate reductase ADP glutaredoxin
   ADP + grxr <=> H2O + DADP + grxo  (cytosol)
   Genes: Aliivibrio_sp._A20_bc64__testmultiplegenomes.RAST.CDS.1725 or Aliivibrio_sp._A20_bc64__testmultiplegenomes.RAST.CDS.2524

10. Guanylate kinase
   H+ + GMP + DATP <=> GDP + DADP  (cytosol)
   Genes: Aliivibrio_sp._A20_bc64__testmultiplegenomes.RAST.CDS.622

11. ribonucleoside diphosphate reductase UDP glutaredoxin
   UDP + grxr <=> H2O + DUDP + grxo  (cytosol)
   Genes: Aliivibrio_sp._A20_bc64__testmultiplegenomes.RAST.CDS.1725 or Aliivibrio_sp._A20_bc64__testmultiplegenomes.RAST.CDS.2524

12. Adenosine 3 5 bisphosphate 3 phosphohydrolase, EC 3.1.3.7
   H2O + Adenosine 3',5'-bisphosphate => Phosphate + AMP  (cytosol)
   Genes: Aliivibrio_sp._A20_bc64__testmultiplegenomes.RAST.CDS.834

13. UTP pyruvate 2 O phosphotransferase, EC 2.7.1.40
   Pyruvate + UTP => H+ + UDP + Phosphoenolpyruvate  (cytosol)
   Genes: Aliivibrio_sp._A20_bc64__testmultiplegenomes.RAST.CDS.3570 or Aliivibrio_sp._A20_bc64__testmultiplegenomes.RAST.CDS.1041 or Aliivibrio_sp._A20_bc64__testmultiplegenomes.RAST.CDS.3569

14. 3 Phospho D glyceroyl phosphate phosphohydrolase, EC 3.6.1.7
   H2O + 3-Phospho-D-glyceroyl phosphate => H+ + Phosphate + 3-Phospho-D-glycerate  (cytosol)
   Genes: Aliivibrio_sp._A20_bc64__testmultiplegenomes.RAST.CDS.1829

15. Acetyl CoA maltose O acetyltransferase, EC 2.3.1.79
   Acetyl-CoA + Maltose => Coenzyme A + Acetyl-maltose  (cytosol)
   Genes: Aliivibrio_sp._A20_bc64__testmultiplegenomes.RAST.CDS.2015

16. Dihydrolipoamide NAD plus oxidoreductase, EC 1.8.1.4
   Nicotinamide adenine dinucleotide + Dihydrolipoamide <=> H+ + Nicotinamide adenine dinucleotide - reduced + Lipoamide  (cytosol)
   Genes: Aliivibrio_sp._A20_bc64__testmultiplegenomes.RAST.CDS.997 or Aliivibrio_sp._A20_bc64__testmultiplegenomes.RAST.CDS.325

17. 3 Hydroxy 2 methylpropanoate NAD plus oxidoreductase, EC 1.1.1.31
   Nicotinamide adenine dinucleotide + 3-Hydroxy-2-methylpropanoate <=> H+ + Nicotinamide adenine dinucleotide - reduced + 2-Methyl-3-oxopropanoate  (cytosol)
   Genes: Aliivibrio_sp._A20_bc64__testmultiplegenomes.RAST.CDS.1488 or Aliivibrio_sp._A20_bc64__testmultiplegenomes.RAST.CDS.696

18. O Succinylbenzoyl CoA 1 4 dihydroxy 2 naphthoate lyase, EC 4.1.3.36
   O-Succinylbenzoyl-CoA => Coenzyme A + 1,4-Dihydroxy-2-naphthoate  (cytosol)
   Genes: Aliivibrio_sp._A20_bc64__testmultiplegenomes.RAST.CDS.1630

19. S 2 Aceto 2 hydroxybutanoate pyruvate lyase carboxylating, EC 2.2.1.6
   Hydroxy ethyl Thiamin diphosphate + 2-Oxobutanoate <=> Thiamine diphosphate + (S)-2-Aceto-2-hydroxybutanoate  (cytosol)
   Genes: (Aliivibrio_sp._A20_bc64__testmultiplegenomes.RAST.CDS.1036 or Aliivibrio_sp._A20_bc64__testmultiplegenomes.RAST.CDS.738) and (Aliivibrio_sp._A20_bc64__testmultiplegenomes.RAST.CDS.1037 or Aliivibrio_sp._A20_bc64__testmultiplegenomes.RAST.CDS.737)

20. GramNegativeBiomass auto biomass
   40.1102 ATP + 35.5403 H2O + 0.00280616 Thiamine diphosphate + 0.00280616 Riboflavin + 0.00280616 Nicotinamide adenine dinucleotide + 0.00280616 Fe2+ + 0.00280616 Iron (Fe3+) + 0.00280616 Nicotinamide adenine dinucleotide phosphate + 0.219088 L-Glutamate + 0.219088 L-Glutamine + 0.00280616 Reduced glutathione + 0.00280616 Coenzyme A + 0.0908319 UTP + 0.00280616 FMN + 0.00280616 Flavin adenine dinucleotide oxidized + 0.00280616 Pyridoxal 5'-phosphate + 0.127801 L-Methionine + 0.00280616 S-Adenosyl-L-methionine + 0.179456 L-Serine + 0.427934 L-Alanine + 0.00280616 Protoheme + 0.135407 GTP + 0.200831 L-Aspartate + 0.50987 Glycine + 0.00280616 UDP-N-acetyl-D-glucosamine + 0.285438 L-Lysine + 0.200831 L-Asparagine + 0.0841036 CTP + 0.00280616 Sulfate + 0.246697 L-Arginine + 0.00280616 Putrescine + 0.0472019 L-Tryptophan + 0.154519 L-Phenylalanine + 0.120677 L-Tyrosine + 0.211073 L-Threonine + 0.0761465 L-Cysteine + 0.00280616 5,6,7,8-Tetrahydrofolate + 0.00280616 10-Formyltetrahydrofolate + 0.00280616 5-Methyltetrahydrofolate + 0.00280616 Biotin + 0.0195795 DATP + 0.0792636 L-Histidine + 0.352233 L-Valine + 0.184355 L-Proline + 0.00280616 Adenosylcobalamin + 0.0124655 DGTP + 0.0195795 DTTP + 0.0124655 DCTP + 0.00280616 Siroheme + 0.0250106 Undecaprenyl diphosphate + 0.00280616 Zinc + 0.00280616 Spermidine + 0.00280616 Potassium + 0.375389 L-Leucine + 0.241799 L-Isoleucine + 0.00280616 ACP + 0.00280616 Calcium + 0.00280616 Copper + 0.00280616 Manganese + 0.0311453 Phosphatidylethanolamine (dioctadecanoyl, n-C18:0) + 0.0311453 Phosphatidylglycerol (dioctadecanoyl, n-C18:0) + 0.00280616 Chloride + 0.00280616 Co2+ + 0.00280616 Ubiquinone-8 + 0.00280616 Menaquinone 8 + 0.00280616 2-Demethylmenaquinone 8 + 0.0250106 Core oligosaccharide lipid A + 0.00280616 Magnesium + 0.0250106 PGP + 0.0311453 Cardiolipin (tetraoctadecanoyl, n-C18:0) + proteinsynth + dnarep + rnatrans => 40 H+ + 40 ADP + 39.9972 Phosphate + Biomass: total + 0.484608 Diphosphate + 0.00280616 5,6-Dimethylbenzimidazole + 0.00280616 Cobinamide + 0.00280616 Apoprotein + 0.0250106 PGPm1  (cytosol)

21. Peptidoglycan subunit synthesis
   Undecaprenyl-diphospho-N-acetylmuramoyl-(N-acetylglucosamine)-L-ala-D-glu-meso-2,6-diaminopimeloyl-D-ala-D-ala + PGPm1 <=> Undecaprenyl diphosphate + PGP  (cytosol)
   Genes: Aliivibrio_sp._A20_bc64__testmultiplegenomes.RAST.CDS.309 or Aliivibrio_sp._A20_bc64__testmultiplegenomes.RAST.CDS.1000

22. ATP L selenomethione S adenosyltransferase, EC 2.5.1.6
   ATP + H2O + Selenomethionine => H+ + Phosphate + Diphosphate + Se-Adenosylselenomethionine  (cytosol)
   Genes: Aliivibrio_sp._A20_bc64__testmultiplegenomes.RAST.CDS.1173

23. Undecaprenyl diphospho N acetylmuramoyl N acetylglucosamine, EC 6.3.1.2
   ATP + Ammonium + Undecaprenyl-diphospho-N-acetylmuramoyl-(N-acetylglucosamine)-L-alanyl-D-glutamyl-L-lysyl-D-alanyl-D-alanine => H+ + ADP + Phosphate + Undecaprenyl-diphospho-N-acetylmuramoyl-(N-acetylglucosamine)-L-alanyl-D-glutaminyl-L-lysyl-D-alanyl-D-alanine  (cytosol)
   Genes: Aliivibrio_sp._A20_bc64__testmultiplegenomes.RAST.CDS.630

24. Undecaprenyl diphospho N acetylmuramoyl N acetylglucosamine, EC 6.3.1.2
   ATP + Ammonium + Undecaprenyl-diphospho-N-acetylmuramoyl-(N-acetylglucosamine)-L-ala-D-glu-meso-2,6-diaminopimeloyl-D-ala-D-ala => H+ + ADP + Phosphate + Undecaprenyl-diphospho-N-acetylmuramoyl-(N-acetylglucosamine)-L-alanyl-D-glutaminyl-meso-2,6-diaminopimeloyl-D-alanyl-D-alanine  (cytosol)
   Genes: Aliivibrio_sp._A20_bc64__testmultiplegenomes.RAST.CDS.630

25. R05613, EC 2.5.1.-, 2.5.1.33
   Isopentenyl diphosphate + All trans Pentaprenyl diphosphate => H+ + Diphosphate + All trans Hexaprenyl diphosphate  (cytosol)
   Genes: Aliivibrio_sp._A20_bc64__testmultiplegenomes.RAST.CDS.461

26. R05612, EC 2.5.1.-, 2.5.1.30
   Isopentenyl diphosphate + All trans Hexaprenyl diphosphate => H+ + Diphosphate + All-trans-Heptaprenyl diphosphate  (cytosol)
   Genes: Aliivibrio_sp._A20_bc64__testmultiplegenomes.RAST.CDS.461

27. nitric oxide NADPH2 oxygen oxidoreductase, EC 1.14.12.17
   2 O2 + Nicotinamide adenine dinucleotide - reduced + 2 Nitric oxide => H+ + Nicotinamide adenine dinucleotide + 2 Nitrate  (cytosol)
   Genes: Aliivibrio_sp._A20_bc64__testmultiplegenomes.RAST.CDS.980

28. nitric oxide NADPH2 oxygen oxidoreductase, EC 1.14.12.17
   2 O2 + Nicotinamide adenine dinucleotide phosphate - reduced + 2 Nitric oxide => H+ + Nicotinamide adenine dinucleotide phosphate + 2 Nitrate  (cytosol)
   Genes: Aliivibrio_sp._A20_bc64__testmultiplegenomes.RAST.CDS.980

29. R06063
   H2O + 5-Hydroxyisourate => H+ + CO2 + alltn_R  (cytosol)
   Genes: unknown gene

30. R06064
   H2O + 5-Hydroxyisourate => H+ + CO2 + Allantoin  (cytosol)
   Genes: unknown gene

31. FACOAL140ISO, EC 6.2.1.3
   ATP + Coenzyme A + Fatty acid (Iso-C14:0) => Diphosphate + AMP + itdcoa  (cytosol)
   Genes: Aliivibrio_sp._A20_bc64__testmultiplegenomes.RAST.CDS.1043 or Aliivibrio_sp._A20_bc64__testmultiplegenomes.RAST.CDS.1593 or Aliivibrio_sp._A20_bc64__testmultiplegenomes.RAST.CDS.1035 or Aliivibrio_sp._A20_bc64__testmultiplegenomes.RAST.CDS.199

32. isotetradecanoyl glycerol 3 phosphate O acyltransferase, EC 2.3.1.15
   Glycerol 3-phosphate + itdcoa => Coenzyme A + 1itdecg3p  (cytosol)
   Genes: Aliivibrio_sp._A20_bc64__testmultiplegenomes.RAST.CDS.853

33. FACOAL150anteiso, EC 6.2.1.3
   ATP + Coenzyme A + Fatty acid (Anteiso-C15:0) => Diphosphate + AMP + aipdcoa  (cytosol)
   Genes: Aliivibrio_sp._A20_bc64__testmultiplegenomes.RAST.CDS.199 or Aliivibrio_sp._A20_bc64__testmultiplegenomes.RAST.CDS.1035 or Aliivibrio_sp._A20_bc64__testmultiplegenomes.RAST.CDS.1043 or Aliivibrio_sp._A20_bc64__testmultiplegenomes.RAST.CDS.1593

34. anteisopentadecanoyl glycerol 3 phosphate O acyltransferase, EC 2.3.1.15
   Glycerol 3-phosphate + aipdcoa => Coenzyme A + 1aipdecg3p  (cytosol)
   Genes: Aliivibrio_sp._A20_bc64__testmultiplegenomes.RAST.CDS.853

35. FACOAL150ISO, EC 6.2.1.3
   ATP + Coenzyme A + Fatty acid (Iso-C15:0) => Diphosphate + AMP + ipdcoa  (cytosol)
   Genes: Aliivibrio_sp._A20_bc64__testmultiplegenomes.RAST.CDS.1043 or Aliivibrio_sp._A20_bc64__testmultiplegenomes.RAST.CDS.1593 or Aliivibrio_sp._A20_bc64__testmultiplegenomes.RAST.CDS.199 or Aliivibrio_sp._A20_bc64__testmultiplegenomes.RAST.CDS.1035

36. isopentadecanoyl glycerol 3 phosphate O acyltransferase, EC 2.3.1.15
   Glycerol 3-phosphate + ipdcoa => Coenzyme A + 1ipdecg3p  (cytosol)
   Genes: Aliivibrio_sp._A20_bc64__testmultiplegenomes.RAST.CDS.853

37. FACOAL160ISO, EC 6.2.1.3
   ATP + Coenzyme A + Fatty acid (iso-C16:0) => Diphosphate + AMP + ihdcoa  (cytosol)
   Genes: Aliivibrio_sp._A20_bc64__testmultiplegenomes.RAST.CDS.1035 or Aliivibrio_sp._A20_bc64__testmultiplegenomes.RAST.CDS.199 or Aliivibrio_sp._A20_bc64__testmultiplegenomes.RAST.CDS.1043 or Aliivibrio_sp._A20_bc64__testmultiplegenomes.RAST.CDS.1593

38. isohexadecanoyl glycerol 3 phosphate O acyltransferase, EC 2.3.1.15
   Glycerol 3-phosphate + ihdcoa => Coenzyme A + 1ihdecg3p  (cytosol)
   Genes: Aliivibrio_sp._A20_bc64__testmultiplegenomes.RAST.CDS.853

39. FACOAL170anteiso, EC 6.2.1.3
   ATP + Coenzyme A + Fatty acid (Anteiso-C17:0) => Diphosphate + AMP + aihpdcoa  (cytosol)
   Genes: Aliivibrio_sp._A20_bc64__testmultiplegenomes.RAST.CDS.1043 or Aliivibrio_sp._A20_bc64__testmultiplegenomes.RAST.CDS.1593 or Aliivibrio_sp._A20_bc64__testmultiplegenomes.RAST.CDS.199 or Aliivibrio_sp._A20_bc64__testmultiplegenomes.RAST.CDS.1035

40. anteisoheptadecanoyl glycerol 3 phosphate O acyltransferase, EC 2.3.1.15
   Glycerol 3-phosphate + aihpdcoa => Coenzyme A + 1aihpdecg3p  (cytosol)
   Genes: Aliivibrio_sp._A20_bc64__testmultiplegenomes.RAST.CDS.853

41. FACOAL170ISO, EC 6.2.1.3
   ATP + Coenzyme A + Fatty acid (Iso-C17:0) => Diphosphate + AMP + ihpdcoa  (cytosol)
   Genes: Aliivibrio_sp._A20_bc64__testmultiplegenomes.RAST.CDS.1593 or Aliivibrio_sp._A20_bc64__testmultiplegenomes.RAST.CDS.1043 or Aliivibrio_sp._A20_bc64__testmultiplegenomes.RAST.CDS.199 or Aliivibrio_sp._A20_bc64__testmultiplegenomes.RAST.CDS.1035

42. isoheptadecanoyl glycerol 3 phosphate O acyltransferase, EC 2.3.1.15
   Glycerol 3-phosphate + ihpdcoa => Coenzyme A + 1ihpdecg3p  (cytosol)
   Genes: Aliivibrio_sp._A20_bc64__testmultiplegenomes.RAST.CDS.853

43. 4 methyl 3 hydroxy hexanoyl ACP hydro lyase, EC 4.2.1.0
   4-methyl-3-hydroxy-hexanoyl-ACP <=> H2O + 4mthex2eACP  (cytosol)
   Genes: Aliivibrio_sp._A20_bc64__testmultiplegenomes.RAST.CDS.1335 or Aliivibrio_sp._A20_bc64__testmultiplegenomes.RAST.CDS.2068

44. 6 methyl 3 hydroxy octanoyl ACP hydro lyase, EC 4.2.1.0
   6m3hocACP <=> H2O + 6mtoct2eACP  (cytosol)
   Genes: Aliivibrio_sp._A20_bc64__testmultiplegenomes.RAST.CDS.2068

45. 8 methyl 3 hydroxy decanoyl ACP hydro lyase, EC 4.2.1.0
   8m3hdcaACP <=> H2O + 8mtdec2eACP  (cytosol)
   Genes: Aliivibrio_sp._A20_bc64__testmultiplegenomes.RAST.CDS.2068

46. 10 methyl 3 hydroxy dodecanoyl ACP hydro lyase, EC 4.2.1.0
   10m3hddcaACP <=> H2O + 10mtddec2eACP  (cytosol)
   Genes: Aliivibrio_sp._A20_bc64__testmultiplegenomes.RAST.CDS.1335 or Aliivibrio_sp._A20_bc64__testmultiplegenomes.RAST.CDS.2068

47. 12 methyl 3 hydroxy tetra decanoyl ACP hydro lyase, EC 4.2.1.0
   12m3hmyrsACP <=> H2O + 12mtmrs2eACP  (cytosol)
   Genes: Aliivibrio_sp._A20_bc64__testmultiplegenomes.RAST.CDS.2068

48. 14 methyl 3 hydroxy hexa decanoyl ACP hydro lyase, EC 4.2.1.0
   14m3hpalmACP <=> H2O + 14mtpalm2eACP  (cytosol)
   Genes: Aliivibrio_sp._A20_bc64__testmultiplegenomes.RAST.CDS.1335 or Aliivibrio_sp._A20_bc64__testmultiplegenomes.RAST.CDS.2068

49. 5 methyl 3 hydroxy hexanoyl ACP hydro lyase, EC 4.2.1.0
   5m3hhexACP <=> H2O + 5mthex2eACP  (cytosol)
   Genes: Aliivibrio_sp._A20_bc64__testmultiplegenomes.RAST.CDS.1335 or Aliivibrio_sp._A20_bc64__testmultiplegenomes.RAST.CDS.2068

50. 7 methyl 3 hydroxy octanoyl ACP hydro lyase, EC 4.2.1.0
   7m3hocACP <=> H2O + 7mtoct2eACP  (cytosol)
   Genes: Aliivibrio_sp._A20_bc64__testmultiplegenomes.RAST.CDS.1335 or Aliivibrio_sp._A20_bc64__testmultiplegenomes.RAST.CDS.2068

51. 9 methyl 3 hydroxy decanoyl ACP hydro lyase, EC 4.2.1.0
   9m3hdcaACP <=> H2O + 9mtdec2eACP  (cytosol)
   Genes: Aliivibrio_sp._A20_bc64__testmultiplegenomes.RAST.CDS.2068

52. 11 methyl 3 hydroxy dodecanoyl ACP hydro lyase, EC 4.2.1.0
   11m3hddcaACP <=> H2O + 11mtddec2eACP  (cytosol)
   Genes: Aliivibrio_sp._A20_bc64__testmultiplegenomes.RAST.CDS.2068 or Aliivibrio_sp._A20_bc64__testmultiplegenomes.RAST.CDS.1335

53. 13 methyl 3 hydroxy tetra decanoyl ACP hydro lyase, EC 4.2.1.0
   13m3hmyrsACP <=> H2O + 13mtmrs2eACP  (cytosol)
   Genes: Aliivibrio_sp._A20_bc64__testmultiplegenomes.RAST.CDS.2068

54. 15 methyl 3 hydroxy hexa decanoyl ACP hydro lyase, EC 4.2.1.0
   15m3hpalmACP <=> H2O + 15mtpalm2eACP  (cytosol)
   Genes: Aliivibrio_sp._A20_bc64__testmultiplegenomes.RAST.CDS.2068 or Aliivibrio_sp._A20_bc64__testmultiplegenomes.RAST.CDS.1335

55. Acyl carrier protein acetyltransferase
   Coenzyme A + Myristoyl-ACP (n-C14:0ACP) <=> Tetradecanoyl-CoA (n-C14:0CoA) + ACP  (cytosol)
   Genes: Aliivibrio_sp._A20_bc64__testmultiplegenomes.RAST.CDS.1562

56. stearyl ACP acyl carrier protein transferase, EC 2.3.1.3
   H+ + Coenzyme A + Octadecanoyl-ACP (n-C18:0ACP) <=> ACP + Stearoyl-CoA (n-C18:0CoA)  (cytosol)
   Genes: Aliivibrio_sp._A20_bc64__testmultiplegenomes.RAST.CDS.1562

57. acyl acyl carrier protein synthetase n C14 1, EC 6.2.1.20
   ATP + ACP + Tetradecenoate (n-C14:1) => 2 H+ + Diphosphate + AMP + Cis-tetradec-7-enoyl-[acyl-carrier protein] (n-C14:1)  (cytosol)
   Genes: Aliivibrio_sp._A20_bc64__testmultiplegenomes.RAST.CDS.2575 or Aliivibrio_sp._A20_bc64__testmultiplegenomes.RAST.CDS.2574 or Aliivibrio_sp._A20_bc64__testmultiplegenomes.RAST.CDS.1564

58. glycerol 3 phosphate acyltransferase C14 1, EC 2.3.1.15
   2 H+ + Glycerol 3-phosphate + Cis-tetradec-7-enoyl-[acyl-carrier protein] (n-C14:1) => ACP + 1-tetradec-7-enoyl-sn-glycerol 3-phosphate  (cytosol)
   Genes: Aliivibrio_sp._A20_bc64__testmultiplegenomes.RAST.CDS.853 or (Aliivibrio_sp._A20_bc64__testmultiplegenomes.RAST.CDS.1564 or Aliivibrio_sp._A20_bc64__testmultiplegenomes.RAST.CDS.2574 or Aliivibrio_sp._A20_bc64__testmultiplegenomes.RAST.CDS.2575)

59. Lysophospholipase L1 2 acylglycerophosphotidate n C14 1 periplasm, EC 3.1.1.5
   H2O + 1-tetradec-7-enoyl-sn-glycerol 3-phosphate => 2 H+ + Glycerol 3-phosphate + Tetradecenoate (n-C14:1)  (cytosol)
   Genes: (Aliivibrio_sp._A20_bc64__testmultiplegenomes.RAST.CDS.2737 or Aliivibrio_sp._A20_bc64__testmultiplegenomes.RAST.CDS.2778) or (Aliivibrio_sp._A20_bc64__testmultiplegenomes.RAST.CDS.813 or Aliivibrio_sp._A20_bc64__testmultiplegenomes.RAST.CDS.2336)

60. glycerol 3 phosphate acyltransferase C12 0, EC 2.3.1.15
   Glycerol 3-phosphate + Dodecanoyl-ACP (n-C12:0ACP) => ACP + 1-dodecanoyl-sn-glycerol 3-phosphate  (cytosol)
   Genes: Aliivibrio_sp._A20_bc64__testmultiplegenomes.RAST.CDS.853 or (Aliivibrio_sp._A20_bc64__testmultiplegenomes.RAST.CDS.1564 or Aliivibrio_sp._A20_bc64__testmultiplegenomes.RAST.CDS.2574 or Aliivibrio_sp._A20_bc64__testmultiplegenomes.RAST.CDS.2575)

61. Lysophospholipase L1 2 acylglycerophosphotidate n C12 0 periplasm, EC 3.1.1.5
   H2O + 1-dodecanoyl-sn-glycerol 3-phosphate <=> H+ + Glycerol 3-phosphate + Dodecanoate (n-C12:0)  (cytosol)
   Genes: (Aliivibrio_sp._A20_bc64__testmultiplegenomes.RAST.CDS.2778 or Aliivibrio_sp._A20_bc64__testmultiplegenomes.RAST.CDS.2737) or (Aliivibrio_sp._A20_bc64__testmultiplegenomes.RAST.CDS.813 or Aliivibrio_sp._A20_bc64__testmultiplegenomes.RAST.CDS.2336)

62. laurate acyl carrier protein ligase, EC 6.2.1.20
   ATP + ACP + Dodecanoate (n-C12:0) => H+ + Diphosphate + AMP + Dodecanoyl-ACP (n-C12:0ACP)  (cytosol)
   Genes: (Aliivibrio_sp._A20_bc64__testmultiplegenomes.RAST.CDS.2575 or Aliivibrio_sp._A20_bc64__testmultiplegenomes.RAST.CDS.2574 or Aliivibrio_sp._A20_bc64__testmultiplegenomes.RAST.CDS.1564) or Aliivibrio_sp._A20_bc64__testmultiplegenomes.RAST.CDS.1634

63. Lysophospholipase L1 2 acylglycerophosphoethanolamine n C12 0 periplasm, EC 3.1.1.5
   H2O + 1-Acyl-sn-glycero-3-phosphoethanolamine (n-C12:0) <=> H+ + Sn-Glycero-3-phosphoethanolamine + Dodecanoate (n-C12:0)  (cytosol)
   Genes: (Aliivibrio_sp._A20_bc64__testmultiplegenomes.RAST.CDS.2778 or Aliivibrio_sp._A20_bc64__testmultiplegenomes.RAST.CDS.2737) or (Aliivibrio_sp._A20_bc64__testmultiplegenomes.RAST.CDS.2336 or Aliivibrio_sp._A20_bc64__testmultiplegenomes.RAST.CDS.813)

64. Lysophospholipase L1 2 acylglycerophosphoglycerol n C12 0 periplasm, EC 3.1.1.5
   H2O + 1-Acyl-sn-glycero-3-phosphoglycerol (n-C12:0) <=> H+ + Dodecanoate (n-C12:0) + Glycerophosphoglycerol  (cytosol)
   Genes: (Aliivibrio_sp._A20_bc64__testmultiplegenomes.RAST.CDS.2737 or Aliivibrio_sp._A20_bc64__testmultiplegenomes.RAST.CDS.2778) or (Aliivibrio_sp._A20_bc64__testmultiplegenomes.RAST.CDS.2336 or Aliivibrio_sp._A20_bc64__testmultiplegenomes.RAST.CDS.813)

65. Lysophospholipase L2 2 acylglycerophosphotidate n C12 0, EC 3.1.1.5
   H2O + 2-dodecanoyl-sn-glycerol 3-phosphate <=> 2 H+ + Glycerol 3-phosphate + Dodecanoate (n-C12:0)  (cytosol)
   Genes: (Aliivibrio_sp._A20_bc64__testmultiplegenomes.RAST.CDS.2737 or Aliivibrio_sp._A20_bc64__testmultiplegenomes.RAST.CDS.2778) or (Aliivibrio_sp._A20_bc64__testmultiplegenomes.RAST.CDS.813 or Aliivibrio_sp._A20_bc64__testmultiplegenomes.RAST.CDS.2336)

66. Lysophospholipase L2 2 acylglycerophosphoethanolamine n C12 0, EC 3.1.1.5
   H2O + 2-Acyl-sn-glycero-3-phosphoethanolamine (n-C12:0) <=> H+ + Sn-Glycero-3-phosphoethanolamine + Dodecanoate (n-C12:0)  (cytosol)
   Genes: (Aliivibrio_sp._A20_bc64__testmultiplegenomes.RAST.CDS.2737 or Aliivibrio_sp._A20_bc64__testmultiplegenomes.RAST.CDS.2778) or (Aliivibrio_sp._A20_bc64__testmultiplegenomes.RAST.CDS.813 or Aliivibrio_sp._A20_bc64__testmultiplegenomes.RAST.CDS.2336)

67. Lysophospholipase L2 2 acylglycerophosphoglycerol n C12 0, EC 3.1.1.5
   H2O + 2-Acyl-sn-glycero-3-phosphoglycerol (n-C12:0) <=> H+ + Dodecanoate (n-C12:0) + Glycerophosphoglycerol  (cytosol)
   Genes: (Aliivibrio_sp._A20_bc64__testmultiplegenomes.RAST.CDS.2778 or Aliivibrio_sp._A20_bc64__testmultiplegenomes.RAST.CDS.2737) or (Aliivibrio_sp._A20_bc64__testmultiplegenomes.RAST.CDS.813 or Aliivibrio_sp._A20_bc64__testmultiplegenomes.RAST.CDS.2336)

68. Glycerophosphodiester phosphodiesterase, EC 3.1.4.46
   H2O + Glycerophosphoglycerol => H+ + Glycerol 3-phosphate + Glycerol  (cytosol)
   Genes: Aliivibrio_sp._A20_bc64__testmultiplegenomes.RAST.CDS.3016

69. glycerol 3 phosphate acyltransferase C14 0, EC 2.3.1.15
   Glycerol 3-phosphate + Myristoyl-ACP (n-C14:0ACP) => ACP + 1-tetradecanoyl-sn-glycerol 3-phosphate  (cytosol)
   Genes: Aliivibrio_sp._A20_bc64__testmultiplegenomes.RAST.CDS.853

70. 1 tetradecanoyl sn glycerol 3 phosphate O acyltransferase n C14 0, EC 2.3.1.51
   H+ + Myristoyl-ACP (n-C14:0ACP) + 1-tetradecanoyl-sn-glycerol 3-phosphate => ACP + 1,2-ditetradecanoyl-sn-glycerol 3-phosphate  (cytosol)
   Genes: Aliivibrio_sp._A20_bc64__testmultiplegenomes.RAST.CDS.1133

71. palmitate acyl carrier protein ligase, EC 6.2.1.20
   ATP + Hexadecanoate (n-C16:0) + ACP => 2 H+ + Diphosphate + AMP + Palmitoyl-ACP (n-C16:0ACP)  (cytosol)
   Genes: Aliivibrio_sp._A20_bc64__testmultiplegenomes.RAST.CDS.1634

72. 3 Oxooctodecanoyl ACP malonyl acyl carrier protein C acyltransferase decarboxylating, EC 2.3.1.0
   Palmitoyl-ACP (n-C16:0ACP) + Malonyl-[acyl-carrier protein] => CO2 + ACP + 3ooctdecACP  (cytosol)
   Genes: Aliivibrio_sp._A20_bc64__testmultiplegenomes.RAST.CDS.1601 or Aliivibrio_sp._A20_bc64__testmultiplegenomes.RAST.CDS.1565 or Aliivibrio_sp._A20_bc64__testmultiplegenomes.RAST.CDS.2564 or Aliivibrio_sp._A20_bc64__testmultiplegenomes.RAST.CDS.2577

73. 3 Hydroxyoctodecanoyl ACP NADP plus oxidoreductase, EC 1.1.1.0
   H+ + Nicotinamide adenine dinucleotide phosphate - reduced + 3ooctdecACP <=> Nicotinamide adenine dinucleotide phosphate + 3hoctdecACP  (cytosol)
   Genes: Aliivibrio_sp._A20_bc64__testmultiplegenomes.RAST.CDS.1563

74. trans Octodec 2 enoyl ACP hydro lyase, EC 4.2.1.0
   3hoctdecACP <=> H2O + Trans-octadec-2-enoyl-[acyl-carrier protein]  (cytosol)
   Genes: Aliivibrio_sp._A20_bc64__testmultiplegenomes.RAST.CDS.1335

75. 3 hydroxyacyl acyl carrier protein dehydratase n C18 0, EC 4.2.1.61
   (R)-3-Hydroxyoctadecanoyl-[acyl-carrier protein] <=> H2O + Trans-octadec-2-enoyl-[acyl-carrier protein]  (cytosol)
   Genes: Aliivibrio_sp._A20_bc64__testmultiplegenomes.RAST.CDS.1335

76. acyl acyl carrier protein synthetase n C16 1, EC 6.2.1.20
   ATP + ACP + Hexadecenoate (n-C16:1) => 2 H+ + Diphosphate + AMP + Cis-hexadec-9-enoyl-[acyl-carrier protein] (n-C16:1)  (cytosol)
   Genes: Aliivibrio_sp._A20_bc64__testmultiplegenomes.RAST.CDS.1634 or (Aliivibrio_sp._A20_bc64__testmultiplegenomes.RAST.CDS.1564 or Aliivibrio_sp._A20_bc64__testmultiplegenomes.RAST.CDS.2574 or Aliivibrio_sp._A20_bc64__testmultiplegenomes.RAST.CDS.2575)

77. glycerol 3 phosphate acyltransferase C16 1, EC 2.3.1.15
   2 H+ + Glycerol 3-phosphate + Cis-hexadec-9-enoyl-[acyl-carrier protein] (n-C16:1) => ACP + 1-hexadec-9-enoyl-sn-glycerol 3-phosphate  (cytosol)
   Genes: Aliivibrio_sp._A20_bc64__testmultiplegenomes.RAST.CDS.853

78. Lysophospholipase L1 2 acylglycerophosphotidate n C16 1 periplasm, EC 3.1.1.5
   H2O + 1-hexadec-9-enoyl-sn-glycerol 3-phosphate <=> 2 H+ + Glycerol 3-phosphate + Hexadecenoate (n-C16:1)  (cytosol)
   Genes: (Aliivibrio_sp._A20_bc64__testmultiplegenomes.RAST.CDS.2778 or Aliivibrio_sp._A20_bc64__testmultiplegenomes.RAST.CDS.2737) or (Aliivibrio_sp._A20_bc64__testmultiplegenomes.RAST.CDS.813 or Aliivibrio_sp._A20_bc64__testmultiplegenomes.RAST.CDS.2336)

79. glycerol 3 phosphate acyltransferase C16 0, EC 2.3.1.15
   2 H+ + Glycerol 3-phosphate + Palmitoyl-ACP (n-C16:0ACP) => ACP + 1-hexadecanoyl-sn-glycerol 3-phosphate  (cytosol)
   Genes: Aliivibrio_sp._A20_bc64__testmultiplegenomes.RAST.CDS.853 or (Aliivibrio_sp._A20_bc64__testmultiplegenomes.RAST.CDS.2575 or Aliivibrio_sp._A20_bc64__testmultiplegenomes.RAST.CDS.1564 or Aliivibrio_sp._A20_bc64__testmultiplegenomes.RAST.CDS.2574)

80. Lysophospholipase L1 2 acylglycerophosphotidate n C16 0 periplasm, EC 3.1.1.5
   H2O + 1-hexadecanoyl-sn-glycerol 3-phosphate <=> 2 H+ + Glycerol 3-phosphate + Hexadecanoate (n-C16:0)  (cytosol)
   Genes: (Aliivibrio_sp._A20_bc64__testmultiplegenomes.RAST.CDS.2778 or Aliivibrio_sp._A20_bc64__testmultiplegenomes.RAST.CDS.2737) or (Aliivibrio_sp._A20_bc64__testmultiplegenomes.RAST.CDS.2336 or Aliivibrio_sp._A20_bc64__testmultiplegenomes.RAST.CDS.813)

81. glycerol 3 phosphate acyltransferase C18 0, EC 2.3.1.15
   H+ + Glycerol 3-phosphate + Octadecanoyl-ACP (n-C18:0ACP) => ACP + 1-octadecanoyl-sn-glycerol 3-phosphate  (cytosol)
   Genes: Aliivibrio_sp._A20_bc64__testmultiplegenomes.RAST.CDS.853

82. Lysophospholipase L1 2 acylglycerophosphotidate n C18 0 periplasm, EC 3.1.1.5
   H2O + 1-octadecanoyl-sn-glycerol 3-phosphate <=> H+ + Glycerol 3-phosphate + Octadecanoate (n-C18:0)  (cytosol)
   Genes: (Aliivibrio_sp._A20_bc64__testmultiplegenomes.RAST.CDS.2778 or Aliivibrio_sp._A20_bc64__testmultiplegenomes.RAST.CDS.2737) or (Aliivibrio_sp._A20_bc64__testmultiplegenomes.RAST.CDS.813 or Aliivibrio_sp._A20_bc64__testmultiplegenomes.RAST.CDS.2336)

83. glycerol 3 phosphate acyltransferase C18 1, EC 2.3.1.15
   2 H+ + Glycerol 3-phosphate + Cis-octadec-11-enoyl-[acyl-carrier protein] (n-C18:1) => ACP + 1-octadec-11-enoyl-sn-glycerol 3-phosphate  (cytosol)
   Genes: Aliivibrio_sp._A20_bc64__testmultiplegenomes.RAST.CDS.853

84. 1 octadec 7 enoyl sn glycerol 3 phosphate O acyltransferase n C18 1, EC 2.3.1.51
   H+ + 1-octadec-11-enoyl-sn-glycerol 3-phosphate + Cis-octadec-11-enoyl-[acyl-carrier protein] (n-C18:1) => ACP + 1,2-dioctadec-11-enoyl-sn-glycerol 3-phosphate  (cytosol)
   Genes: Aliivibrio_sp._A20_bc64__testmultiplegenomes.RAST.CDS.1133

85. RXN 5741c, EC 6.2.1.20, 6.2.1.47
   ATP + ACP + Octanoate (n-C8:0) => H+ + Diphosphate + AMP + Octanoyl-ACP (n-C8:0ACP)  (cytosol)
   Genes: Aliivibrio_sp._A20_bc64__testmultiplegenomes.RAST.CDS.1634

86. diacylglycerol kinase n C18 1, EC 2.7.1.107
   ATP + 1,2-Diacyl-sn-glycerol (dioctadec-11-enoyl, n-C18:1) <=> ADP + 1,2-dioctadec-11-enoyl-sn-glycerol 3-phosphate  (cytosol)
   Genes: Aliivibrio_sp._A20_bc64__testmultiplegenomes.RAST.CDS.1152

87. CDP diacylglycerol synthetase n C18 1, EC 2.7.7.41
   CTP + 1,2-dioctadec-11-enoyl-sn-glycerol 3-phosphate => H+ + Diphosphate + CDP-1,2-dioctadec-11-enoylglycerol  (cytosol)
   Genes: Aliivibrio_sp._A20_bc64__testmultiplegenomes.RAST.CDS.1329

88. Phosphatidylglycerol synthase n C18 1, EC 2.7.8.5
   Glycerol 3-phosphate + CDP-1,2-dioctadec-11-enoylglycerol <=> CMP + Phosphatidylglycerophosphate (dioctadec-11-enoyl, n-C18:1)  (cytosol)
   Genes: Aliivibrio_sp._A20_bc64__testmultiplegenomes.RAST.CDS.1679

89. phosphatidylglycerol phosphate phosphatase periplasm n C18 1, EC 3.1.3.27
   H2O + Phosphatidylglycerophosphate (dioctadec-11-enoyl, n-C18:1) => H+ + Phosphate + Phosphatidylglycerol (dioctadec-11-enoyl, n-C18:1)  (cytosol)
   Genes: Aliivibrio_sp._A20_bc64__testmultiplegenomes.RAST.CDS.10 or Aliivibrio_sp._A20_bc64__testmultiplegenomes.RAST.CDS.1767

90. Phosphatidylserine syntase n C18 1, EC 2.7.8.8
   L-Serine + CDP-1,2-dioctadec-11-enoylglycerol => 2 H+ + CMP + Phosphatidylserine (dioctadec-11-enoyl, n-C18:1)  (cytosol)
   Genes: Aliivibrio_sp._A20_bc64__testmultiplegenomes.RAST.CDS.865

91. Phosphatidylserine decarboxylase n C18 1, EC 4.1.1.65
   2 H+ + Phosphatidylserine (dioctadec-11-enoyl, n-C18:1) => CO2 + Phosphatidylethanolamine (dioctadec-11-enoyl, n-C18:1)  (cytosol)
   Genes: Aliivibrio_sp._A20_bc64__testmultiplegenomes.RAST.CDS.965

92. Lysophospholipase L1 2 acylglycerophosphotidate n C18 1 periplasm, EC 3.1.1.5
   H2O + 1-octadec-11-enoyl-sn-glycerol 3-phosphate <=> 2 H+ + Glycerol 3-phosphate + Octadecenoate (n-C18:1)  (cytosol)
   Genes: (Aliivibrio_sp._A20_bc64__testmultiplegenomes.RAST.CDS.2737 or Aliivibrio_sp._A20_bc64__testmultiplegenomes.RAST.CDS.2778) or (Aliivibrio_sp._A20_bc64__testmultiplegenomes.RAST.CDS.2336 or Aliivibrio_sp._A20_bc64__testmultiplegenomes.RAST.CDS.813)

93. glycerol 3 phosphate dehydrogenase menaquinone 8, EC 1.1.99.5
   Glycerol 3-phosphate + Menaquinone 8 => Dihydroxyacetone phosphate + Menaquinol 8  (cytosol)
   Genes: Aliivibrio_sp._A20_bc64__testmultiplegenomes.RAST.CDS.3042 or (Aliivibrio_sp._A20_bc64__testmultiplegenomes.RAST.CDS.3048 and (Aliivibrio_sp._A20_bc64__testmultiplegenomes.RAST.CDS.3050 or Aliivibrio_sp._A20_bc64__testmultiplegenomes.RAST.CDS.3049))

94. Glycerone phosphate phosphohydrolase, EC 3.1.3.1, 3.1.3.2
   H2O + Dihydroxyacetone phosphate => Phosphate + Dihydroxyacetone  (cytosol)
   Genes: Aliivibrio_sp._A20_bc64__testmultiplegenomes.RAST.CDS.1923 or Aliivibrio_sp._A20_bc64__testmultiplegenomes.RAST.CDS.2318

95. Dimethyl sulfoxide reductase Menaquinol 8
   Menaquinol 8 + Dimethyl sulfoxide <=> H2O + Menaquinone 8 + Dimethyl sulfide  (cytosol)
   Genes: Aliivibrio_sp._A20_bc64__testmultiplegenomes.RAST.CDS.2900 or Aliivibrio_sp._A20_bc64__testmultiplegenomes.RAST.CDS.2902 or Aliivibrio_sp._A20_bc64__testmultiplegenomes.RAST.CDS.2901

96. Dimethyl sulfoxide reductase Demethylmenaquinol 8
   2-Demethylmenaquinol 8 + Dimethyl sulfoxide <=> H2O + Dimethyl sulfide + 2-Demethylmenaquinone 8  (cytosol)
   Genes: Aliivibrio_sp._A20_bc64__testmultiplegenomes.RAST.CDS.2900 or Aliivibrio_sp._A20_bc64__testmultiplegenomes.RAST.CDS.2902 or Aliivibrio_sp._A20_bc64__testmultiplegenomes.RAST.CDS.2901

97. fumarate reductase, EC 1.3.99.1
   Fumarate + 2-Demethylmenaquinol 8 <=> Succinate + 2-Demethylmenaquinone 8  (cytosol)
   Genes: Aliivibrio_sp._A20_bc64__testmultiplegenomes.RAST.CDS.959 and Aliivibrio_sp._A20_bc64__testmultiplegenomes.RAST.CDS.2603 and Aliivibrio_sp._A20_bc64__testmultiplegenomes.RAST.CDS.2602 and Aliivibrio_sp._A20_bc64__testmultiplegenomes.RAST.CDS.960

98. quinone reductase, EC 1.6.5.2, 1.6.5.3
   H+ + Nicotinamide adenine dinucleotide - reduced + 2-Demethylmenaquinone 8 => Nicotinamide adenine dinucleotide + 2-Demethylmenaquinol 8  (cytosol)
   Genes: Aliivibrio_sp._A20_bc64__testmultiplegenomes.RAST.CDS.930 or Aliivibrio_sp._A20_bc64__testmultiplegenomes.RAST.CDS.2257

99. Trimethylamine N oxide reductase demethylmenaquinol 8
   H+ + 2-Demethylmenaquinol 8 + Trimethylamine N-oxide <=> H2O + 2-Demethylmenaquinone 8 + Trimethylamine  (cytosol)
   Genes: Aliivibrio_sp._A20_bc64__testmultiplegenomes.RAST.CDS.2900 or Aliivibrio_sp._A20_bc64__testmultiplegenomes.RAST.CDS.2902 or Aliivibrio_sp._A20_bc64__testmultiplegenomes.RAST.CDS.2901

100. Trimethylamine N oxide reductase menaquinol 8
   H+ + Menaquinol 8 + Trimethylamine N-oxide <=> H2O + Menaquinone 8 + Trimethylamine  (cytosol)
   Genes: Aliivibrio_sp._A20_bc64__testmultiplegenomes.RAST.CDS.4020 or Aliivibrio_sp._A20_bc64__testmultiplegenomes.RAST.CDS.3098 or Aliivibrio_sp._A20_bc64__testmultiplegenomes.RAST.CDS.3097 or Aliivibrio_sp._A20_bc64__testmultiplegenomes.RAST.CDS.4021

101. dihydroorotic acid menaquinone 8, EC 1.3.3.1
   dhor_S + Menaquinone 8 => Orotate + Menaquinol 8  (cytosol)
   Genes: Aliivibrio_sp._A20_bc64__testmultiplegenomes.RAST.CDS.2075

102. fumarate reductase, EC 1.3.99.1
   Fumarate + Menaquinol 8 <=> Succinate + Menaquinone 8  (cytosol)
   Genes: Aliivibrio_sp._A20_bc64__testmultiplegenomes.RAST.CDS.959 and Aliivibrio_sp._A20_bc64__testmultiplegenomes.RAST.CDS.2603 and Aliivibrio_sp._A20_bc64__testmultiplegenomes.RAST.CDS.2602 and Aliivibrio_sp._A20_bc64__testmultiplegenomes.RAST.CDS.960

103. NADH dehydrogenase menaquinone 8 0 protons, EC 1.6.5.3
   H+ + Nicotinamide adenine dinucleotide - reduced + Menaquinone 8 => Nicotinamide adenine dinucleotide + Menaquinol 8  (cytosol)
   Genes: Aliivibrio_sp._A20_bc64__testmultiplegenomes.RAST.CDS.2257 or Aliivibrio_sp._A20_bc64__testmultiplegenomes.RAST.CDS.930

104. R02508, EC 2.5.1.48
   H+ + Succinate + L-Cystathionine <=> L-Cysteine + O-Succinyl-L-homoserine  (cytosol)
   Genes: Aliivibrio_sp._A20_bc64__testmultiplegenomes.RAST.CDS.1032

105. Gly Cys aminopeptidase, EC 3.4.11.2
   H2O + glycys <=> Glycine + L-Cysteine  (cytosol)
   Genes: Aliivibrio_sp._A20_bc64__testmultiplegenomes.RAST.CDS.1323 or Aliivibrio_sp._A20_bc64__testmultiplegenomes.RAST.CDS.1817 or Aliivibrio_sp._A20_bc64__testmultiplegenomes.RAST.CDS.2078 or (Aliivibrio_sp._A20_bc64__testmultiplegenomes.RAST.CDS.1144 or Aliivibrio_sp._A20_bc64__testmultiplegenomes.RAST.CDS.1478) or Aliivibrio_sp._A20_bc64__testmultiplegenomes.RAST.CDS.1817 or Aliivibrio_sp._A20_bc64__testmultiplegenomes.RAST.CDS.112

106. methionyl aminopeptidase
   H2O + L glycinylglutamate <=> L-Glutamate + Glycine  (cytosol)
   Genes: Aliivibrio_sp._A20_bc64__testmultiplegenomes.RAST.CDS.1323 or Aliivibrio_sp._A20_bc64__testmultiplegenomes.RAST.CDS.1817 or Aliivibrio_sp._A20_bc64__testmultiplegenomes.RAST.CDS.2078 or (Aliivibrio_sp._A20_bc64__testmultiplegenomes.RAST.CDS.1478 or Aliivibrio_sp._A20_bc64__testmultiplegenomes.RAST.CDS.1144) or Aliivibrio_sp._A20_bc64__testmultiplegenomes.RAST.CDS.1817 or Aliivibrio_sp._A20_bc64__testmultiplegenomes.RAST.CDS.112

107. 10 Formyltetrahydrofolate L glutamate ligase ADP forming, EC 6.3.2.12, 6.3.2.17
   ATP + L-Glutamate + 10-Formyltetrahydrofolate => H+ + ADP + Phosphate + 10-Formyltetrahydrofolyl L-glutamate  (cytosol)
   Genes: Aliivibrio_sp._A20_bc64__testmultiplegenomes.RAST.CDS.1607 and Aliivibrio_sp._A20_bc64__testmultiplegenomes.RAST.CDS.1607

108. gamma glutamyltranspeptidase family protein, EC 2.3.2.2
   H+ + L-Glutamate + L-3-Cyanoalanine => H2O + CO2 + Gamma-Glutamyl-3-aminopropiononitrile  (cytosol)
   Genes: Aliivibrio_sp._A20_bc64__testmultiplegenomes.RAST.CDS.4109

109. methionyl aminopeptidase
   H2O + alaglu <=> L-Glutamate + L-Alanine  (cytosol)
   Genes: Aliivibrio_sp._A20_bc64__testmultiplegenomes.RAST.CDS.1323 or Aliivibrio_sp._A20_bc64__testmultiplegenomes.RAST.CDS.1817 or Aliivibrio_sp._A20_bc64__testmultiplegenomes.RAST.CDS.2078 or (Aliivibrio_sp._A20_bc64__testmultiplegenomes.RAST.CDS.1144 or Aliivibrio_sp._A20_bc64__testmultiplegenomes.RAST.CDS.1478) or Aliivibrio_sp._A20_bc64__testmultiplegenomes.RAST.CDS.1817 or Aliivibrio_sp._A20_bc64__testmultiplegenomes.RAST.CDS.112